One subsystem of Empty model structure (h-escoffier/vibrio-natriegens-apparent-turnover-numbers-example-simulations), a genome-scale metabolic model of Homo sapiens: 4 reactions and 4 genes.
The model file names no subsystems; reactions are grouped by the subsystem or pathway that their identifiers have in BiGG, VMH, KEGG or MetaCyc, so a group may be only a fragment of its pathway.

reaction | equation | compartment | EC | gene rule | PMID
HPPOR | hppc + O2c → CO2c + hgentisc | cytosol | 1.13.11.27 | HPD | -
Homogentisateoxygen 1 2 oxidoreductase  decyclizing | hgentisc + O2c → 4mlacacc + Hc | cytosol | 1.13.11.5 | HGD | -
Maleylacetoacetate isomerase | 4mlacacc → 4fumacacc | cytosol | 5.2.1.2 | GSTZ1 | -
Fumarylacetoacetase | 4fumacacc + H2Oc → acetoacetatec + fumaratec + Hc | cytosol | 3.7.1.2 | FAH | -

Genes: HPD, HGD, GSTZ1, FAH

Subsystem: Tyrosine metabolism